Pyrimidine metabolism in an organism or community that the file does not name
Subsystem of GCF_009876385.1 (pascalaldo/bigg_models_data), a genome-scale metabolic model of an organism or community that the file does not name. It holds 19 reactions and 7 genes.
The model file names no subsystems; reactions are grouped by the subsystem or pathway that their identifiers have in BiGG, VMH, KEGG or MetaCyc, so a group may be only a fragment of its pathway.

reaction | equation | compartment | EC | gene rule | PMID
DATUP: DATP:uridine 5'-phosphotransferase | DATP + Uridine -> DADP + H+ + UMP | cytosol | 2.7.1.48 | CLOINNGCF_009876385_07135 | -
DCMPDA: DCMP deaminase | DCMP + H2O + H+ -> DUMP + Ammonium | cytosol | 3.5.4.12 | CLOINNGCF_009876385_08975 or CLOINNGCF_009876385_16240 | -
DGTUP: DGTP:uridine 5'-phosphotransferase | DGTP + Uridine -> DGDP + H+ + UMP | cytosol | 2.7.1.48 | CLOINNGCF_009876385_07135 | -
DTTUP: DTTP:uridine 5'-phosphotransferase | DTTP + Uridine -> DTDP + H+ + UMP | cytosol | 2.7.1.48 | CLOINNGCF_009876385_07135 | -
PYNP1: Pyrimidine-nucleoside phosphorylase (cytosine) | Cytosine + Alpha-D-Ribose 1-phosphate <-> Cytidine + Phosphate | cytosol | 2.4.2.2 | CLOINNGCF_009876385_05020 | -
DATCY: DATP:cytidine 5'-phosphotransferase | Cytidine + DATP -> CMP + DADP + H+ | cytosol | 2.7.1.48 | CLOINNGCF_009876385_07135 | -
DCTCP: DCTP:cytidine 5'-phosphotransferase | Cytidine + DCTP -> CMP + DCDP + H+ | cytosol | 2.7.1.48 | CLOINNGCF_009876385_07135 | -
DGTCY: DGTP:cytidine 5'-phosphotransferase | Cytidine + DGTP -> CMP + DGDP + H+ | cytosol | 2.7.1.48 | CLOINNGCF_009876385_07135 | -
DTTGY: DTTP:cytidine 5'-phosphotransferase | Cytidine + DTTP -> CMP + DTDP + H+ | cytosol | 2.7.1.48 | CLOINNGCF_009876385_07135 | -
DUTCP: DUTP:cytidine 5'-phosphotransferase | Cytidine + DUTP <-> CMP + DUDP + H+ | cytosol | 2.7.1.48 | CLOINNGCF_009876385_07135 | -
ITCY: ITP:cytidine 5'-phosphotransferase | Cytidine + ITP -> CMP + H+ + IDP | cytosol | 2.7.1.48 | CLOINNGCF_009876385_01075 or CLOINNGCF_009876385_07135 | -
PYK5: Pyruvate kinase(5) | H+ + IDP + Phosphoenolpyruvate -> ITP + Pyruvate | cytosol | 2.7.1.40 | CLOINNGCF_009876385_15445 | -
URIK3: Uridine kinase (ITP:Uridine) | ITP + Uridine -> H+ + IDP + UMP | cytosol | 2.7.1.48 | CLOINNGCF_009876385_01075 or CLOINNGCF_009876385_07135 | -
UTCY: UTP:cytidine 5'-phosphotransferase | Cytidine + UTP -> CMP + H+ + UDP | cytosol | 2.7.1.48 | CLOINNGCF_009876385_07135 | -
RNTR3_2 | CTP + Reduced FMN -> DCTP + FMN C17H19N4O9P + H2O | cytosol | - | CLOINNGCF_009876385_13640 | -
DCTUP: DCTP:uridine 5'-phosphotransferase | DCTP + Uridine -> DCDP + H+ + UMP | cytosol | 2.7.1.48 | CLOINNGCF_009876385_07135 | -
RNTR4_2 | Reduced FMN + UTP -> DUTP + FMN C17H19N4O9P + H2O | cytosol | - | CLOINNGCF_009876385_13640 | -
DUTUP: DUTP:uridine 5'-phosphotransferase | DUTP + Uridine -> DUDP + H+ + UMP | cytosol | 2.7.1.48 | CLOINNGCF_009876385_07135 | -
UTUP: UTP:uridine 5'-phosphotransferase | Uridine + UTP -> H+ + UDP + UMP | cytosol | 2.7.1.48 | CLOINNGCF_009876385_07135 | -